Pathway: Carbon fixation in photosynthetic organisms - Acidovorax sp. DW039
KEGG pathway aciq00710
Organism: Acidovorax sp. DW039 (Prokaryotes > Bacteria > Betaproteobacteria > Acidovorax)
The steps and any description are KEGG's general ones. This genome's genes are matched to them by orthology.
Class: Metabolism > Energy metabolism

[CAM (Crassulacean acid metabolism), dark (module M00168, complete in this genome)]
1) Phosphoenolpyruvate + CO2 => Oxaloacetate. Orthophosphate + Oxaloacetate <=> H2O + Phosphoenolpyruvate + CO2 (R00345, EC 4.1.1.31). Catalysed by phosphoenolpyruvate carboxylase: ppc (ACDW_16900).
2) Oxaloacetate => (S)-Malate. (S)-Malate + NAD+ <=> Oxaloacetate + NADH + H+ (R00342, EC 1.1.1.37). Catalysed by malate dehydrogenase: ACDW_18720.

[Reductive pentose phosphate cycle (Calvin cycle) (module M00165, partly present)]
1) CO2 + D-Ribulose 1,5-bisphosphate => 3-Phospho-D-glycerate. Reaction R00024. No gene is listed for this step.
2) 3-Phospho-D-glycerate => 3-Phospho-D-glyceroyl phosphate. ATP + 3-Phospho-D-glycerate <=> ADP + 3-Phospho-D-glyceroyl phosphate (R01512, EC 2.7.2.3). Catalysed by phosphoglycerate kinase: ACDW_41690.
3) 3-Phospho-D-glyceroyl phosphate => D-Glyceraldehyde 3-phosphate. D-Glyceraldehyde 3-phosphate + Orthophosphate + NAD+ <=> 3-Phospho-D-glyceroyl phosphate + NADH + H+ (R01061, EC 1.2.1.12). Catalysed by glyceraldehyde 3-phosphate dehydrogenase (phosphorylating): gap (ACDW_39990).
4) D-Glyceraldehyde 3-phosphate <=> Glycerone phosphate (R01015, EC 5.3.1.1). Catalysed by triosephosphate isomerase (TIM): ACDW_32610.
5) D-Glyceraldehyde 3-phosphate + Glycerone phosphate => D-Fructose 1,6-bisphosphate. D-Fructose 1,6-bisphosphate <=> Glycerone phosphate + D-Glyceraldehyde 3-phosphate (R01068, EC 4.1.2.13). Catalysed by fructose-bisphosphate aldolase, class II: fba (ACDW_39880).
6) D-Fructose 1,6-bisphosphate => D-Fructose 6-phosphate. D-Fructose 1,6-bisphosphate + H2O <=> D-Fructose 6-phosphate + Orthophosphate (R00762, EC 3.1.3.11). Catalysed by fructose-1,6-bisphosphatase I: ACDW_28120.
7) D-Fructose 6-phosphate + D-Glyceraldehyde 3-phosphate <=> D-Erythrose 4-phosphate + D-Xylulose 5-phosphate (R01067, EC 2.2.1.1). Catalysed by transketolase: tkt (ACDW_39980), ACDW_40500, ACDW_40510.
8) D-Erythrose 4-phosphate + Glycerone phosphate => Sedoheptulose 1,7-bisphosphate. Sedoheptulose 1,7-bisphosphate <=> Glycerone phosphate + D-Erythrose 4-phosphate (R01829, EC 4.1.2.13). Catalysed by fructose-bisphosphate aldolase, class II: fba.
9) From the product of step 7: D-Erythrose 4-phosphate + D-Fructose 6-phosphate => Sedoheptulose 7-phosphate + D-Glyceraldehyde 3-phosphate. Sedoheptulose 7-phosphate + D-Glyceraldehyde 3-phosphate <=> D-Erythrose 4-phosphate + D-Fructose 6-phosphate (R08575, EC 2.2.1.2). Catalysed by transaldolase: tal (ACDW_08860).
10) From the product of step 8: Sedoheptulose 1,7-bisphosphate => Sedoheptulose 7-phosphate. Reaction R01845. No gene is listed for this step.
11) Sedoheptulose 7-phosphate + D-Glyceraldehyde 3-phosphate <=> D-Ribose 5-phosphate + D-Xylulose 5-phosphate (R01641, EC 2.2.1.1). Catalysed by transketolase: tkt, ACDW_40500, ACDW_40510.
12) D-Ribose 5-phosphate <=> D-Ribulose 5-phosphate (R01056, EC 5.3.1.6). Catalysed by ribose 5-phosphate isomerase A: rpiA (ACDW_24360).
13) From the product of step 11: D-Xylulose 5-phosphate => D-Ribulose 5-phosphate. D-Ribulose 5-phosphate <=> D-Xylulose 5-phosphate (R01529, EC 5.1.3.1). Catalysed by ribulose-phosphate 3-epimerase: rpe (ACDW_38840).
14) D-Ribulose 5-phosphate => D-Ribulose 1,5-bisphosphate. Reaction R01523. No gene is listed for this step.

[Further reactions]
  (S)-Malate <=> Pyruvate + CO2. (S)-Malate + NADP+ <=> Pyruvate + CO2 + NADPH + H+ (R00216, EC 1.1.1.40). Catalysed by malate dehydrogenase (oxaloacetate-decarboxylating)(NADP+): ACDW_15700, ACDW_42760.

[Modules complete in this genome]
  CAM (Crassulacean acid metabolism), dark (M00168)
